One subsystem of AGORA2 Escherichia coli IAI1, a genome-scale metabolic model of Escherichia coli IAI1, version 2.01: 4 reactions and 7 genes.

reaction | equation | compartment | EC | gene rule | PMID
Diphosphomevalonate Decarboxylase, Cytosol | (R)-5-Diphosphomevalonate + ATP → ADP + CO2 + Isopentenyl diphosphate + phosphate | cytosol | - | WP_000137657.1 | -
Isopentenyl-Diphosphate D-Isomerase | Isopentenyl diphosphate ⇌ Dimethylallyl diphosphate | cytosol | 5.3.3.2 | ECIAI1_RS15055 or WP_001192814.1 | -
(2E,6E)-farnesyl-diphosphate diphosphate-lyase(alpha-farnesene-forming) | Farnesyl diphosphate ⇌ alpha-Farnesene + Diphosphate | cytosol | - | WP_001297933.1 or ECIAI1_RS12110 | -
Mevalonate Kinase (ATP) Cytosol | ATP + (R)-mevalonate → (R)-5-phosphonatomevalonate(3-) + ADP + H+ | cytosol | - | ECIAI1_RS12215 or WP_001219321.1 | -

Genes: WP_000137657.1, WP_001297933.1, ECIAI1_RS12110, ECIAI1_RS15055, WP_001192814.1, ECIAI1_RS12215, WP_001219321.1

Subsystem: Squalene and cholesterol synthesis